# Cardiolipin Biosynthesis CL(i-13:0/i-14:0/i-12:0/i-19:0) (SMP0057660, PW058585)

Organism: Homo sapiens
Category: Disease

## Steps
1. NADH + Dihydroxyacetone phosphate + Hydrogen Ion => NAD + Glycerol 3-phosphate; catalysed by Glycerol-3-phosphate dehydrogenase [NAD(+)], cytoplasmic (GPD1)
2. Isotridecanoyl-CoA + Glycerol 3-phosphate => Coenzyme A + LPA(i-13:0/0:0); catalysed by Glycerol-3-phosphate acyltransferase 1, mitochondrial (GPAM)
3. LPA(i-13:0/0:0) + Isotetradecanoyl-CoA => Coenzyme A + PA(i-13:0/i-14:0); catalysed by 1-acyl-sn-glycerol-3-phosphate acyltransferase epsilon (AGPAT5)
4. Cytidine triphosphate + PA(i-13:0/i-14:0) => CDP-DG(i-13:0/i-14:0) + Pyrophosphate; catalysed by Phosphatidate cytidylyltransferase 2 (CDS2); EC 2.7.7.41
5. CDP-DG(i-13:0/i-14:0) + Glycerol 3-phosphate => Cytidine monophosphate + PGP(i-13:0/i-14:0); catalysed by CDP-diacylglycerol--glycerol-3-phosphate 3-phosphatidyltransferase, mitochondrial (PGS1); EC 2.7.8.5
6. Water + PGP(i-13:0/i-14:0) => Phosphate + PG(i-13:0/i-14:0); catalysed by Phosphatidylglycerophosphatase and protein-tyrosine phosphatase 1 (PTPMT1)
7. CDP-DG(i-12:0/i-19:0) + PG(i-13:0/i-14:0) => Cytidine monophosphate + CL(i-13:0/i-14:0/i-12:0/i-19:0); catalysed by Cardiolipin synthase (CRLS1)

## Linked pathways
Glycolysis via Dihydroxyacetone phosphate

## Proteins
Phosphatidate cytidylyltransferase 2 (CDS2, O95674); Cardiolipin synthase (CRLS1, Q9UJA2); CDP-diacylglycerol--glycerol-3-phosphate 3-phosphatidyltransferase, mitochondrial (PGS1, Q32NB8); Glycerol-3-phosphate acyltransferase 1, mitochondrial (GPAM, Q9HCL2); Glycerol-3-phosphate dehydrogenase [NAD(+)], cytoplasmic (GPD1, P21695); Phosphatidylglycerophosphatase and protein-tyrosine phosphatase 1 (PTPMT1, Q8WUK0); 1-acyl-sn-glycerol-3-phosphate acyltransferase epsilon (AGPAT5, Q9NUQ2)

## Metabolites
CDP-DG(i-12:0/i-19:0); CDP-DG(i-13:0/i-14:0); CL(i-13:0/i-14:0/i-12:0/i-19:0); Coenzyme A; Cytidine monophosphate; Cytidine triphosphate; Dihydroxyacetone phosphate; Glycerol 3-phosphate; Hydrogen Ion; Isotetradecanoyl-CoA; Isotridecanoyl-CoA; LPA(i-13:0/0:0); NAD; NADH; PA(i-13:0/i-14:0); PG(i-13:0/i-14:0); PGP(i-13:0/i-14:0); Phosphate; Pyrophosphate; Water

## Description
Cardiolipin (CL) is an important component of the inner mitochondrial membrane where it constitutes about 20% of the total lipid composition. It is essential for the optimal function of numerous enzymes that are involved in mitochondrial energy metabolism. (Wikipedia) Cardiolipin biosynthesis occurs mainly in the mitochondria, but there also exists an alternative synthesis route for CDP-diacylglycerol that takes place in the endoplasmic reticulum. This second route may supplement this pathway. All membrane-localized enzymes are coloured dark green in the image. First, dihydroxyacetone phosphate (or glycerone phosphate) from glycolysis is used by the cytosolic enzyme glycerol-3-phosphate dehydrogenase [NAD(+)] to synthesize sn-glycerol 3-phosphate. Second, the mitochondrial outer membrane enzyme glycerol-3-phosphate acyltransferase esterifies an acyl-group to the sn-1 position of sn-glycerol 3-phosphate to form 1-acyl-sn-glycerol 3-phosphate (lysophosphatidic acid or LPA). Third, the enzyme 1-acyl-sn-glycerol-3-phosphate acyltransferase converts LPA into phosphatidic acid (PA or 1,2-diacyl-sn-glycerol 3-phosphate) by esterifying an acyl-group to the sn-2 position of the glycerol backbone. PA is then transferred to the inner mitochondrial membrane to continue cardiolipin synthesis. Fourth, magnesium-dependent phosphatidate cytidylyltransferase catalyzes the conversion of PA into CDP-diacylglycerol. Fifth, CDP-diacylglycerol--glycerol-3-phosphate 3-phosphatidyltransferase synthesizes phosphatidylglycerophosphate (PGP). Sixth, phosphatidylglycerophosphatase and protein-tyrosine phosphatase dephosphorylates PGP to form phosphatidylglycerol (PG). Last, cardiolipin synthase catalyzes the synthesis of cardiolipin by transferring a phosphatidyl group from a second CDP-diacylglycerol to PG. It requires a divalent metal cation cofactor. Newly synthesized cardiolipins undergo remodeling, a process carried out by the enzyme tafazzin. A mutated tafazzin gene disrupts this post-synthetic remodeling and causes Barth syndrome (BTHS), an X-linked human disease (PMID: 16973164). BTHS patients seem to lack acyl specificity and consequently, many potential cardiolipin species can exist (PMID: 16226238).

## References
PMID 16678169, PMID 21173190, PMID 22409430, PMID 18238778, PMID 16460752, PMID 24549054, PMID 7772607, PMID 14702039, PMID 17974005